Tyrosine metabolism in Acinetobacter baumannii OIFC180
Subsystem of AGORA2 Acinetobacter baumannii OIFC180, a genome-scale metabolic model of Acinetobacter baumannii OIFC180, version 2.01. It holds 9 reactions and 14 genes.

1. 5 carboxymethyl 2 hydroxymuconate delta isomerase (5CM2HMUDI), EC 5.3.3.10
   5-Carboxymethyl-2-hydroxymuconate ⇌ 5-Carboxy-2-oxohept-3-enedioate  (cytosol)
   Genes: ACIN5180_RS15960

2. Arogenate dehydrogenase (NAD+) (L_AROND), EC 1.3.1.43
   L-Arogenate + Nicotinamide adenine dinucleotide ⇌ Carbon dioxide + Nicotinamide adenine dinucleotide - reduced + L-tyrosine  (cytosol)
   Genes: 903903.3.813_23_6.peg

3. Tyrosine Transaminase (TYRTA), EC 2.6.1.1, 2.6.1.5, 2.6.1.57, 2.6.1.9
   2-Oxoglutarate + L-tyrosine ⇌ 3-(4-hydroxyphenyl)pyruvate + L-glutamate  (cytosol)
   Genes: 903903.3.139_21.peg or 903903.3.154_21.peg or 903903.3.1621_21.peg or 903903.3.2276_21.peg or 903903.3.3176_21.peg or 903903.3.3230_21.peg or 903903.3.3559_16.peg or 903903.3.375_20.peg or 903903.3.793_21.peg

4. 4-Hydroxyphenylpyruvate:Oxygen Oxidoreductase (34HPPOR), EC 1.13.11.27
   3-(4-hydroxyphenyl)pyruvate + O2 → Carbon dioxide + homogentisate  (cytosol)
   Genes: ACIN5180_RS21045

5. indolepyruvate ferredoxin oxidoreductase (hydroxyphenylpyvurate) (IOR3), EC 1.2.7.8
   3-(4-hydroxyphenyl)pyruvate + Coenzyme A + Oxidized ferredoxin + proton ⇌ Carbon dioxide + Reduced ferredoxin + 4-Hydroxyphenylacetyl-CoA  (cytosol)

6. phenylacetate-CoA ligase (hydroxyphenylacetate) (PACCOAL2r), EC 6.2.1.-
   4-hydroxyphenylacetate + ATP + Coenzyme A ⇌ AMP + 4-Hydroxyphenylacetyl-CoA + Diphosphate  (cytosol)

7. prephenate dehydrogenase (PPND), EC 1.3.1.12
   Nicotinamide adenine dinucleotide + Prephenate → 3-(4-hydroxyphenyl)pyruvate + Carbon dioxide + Nicotinamide adenine dinucleotide - reduced  (cytosol)
   Genes: 903903.3.813_23_6.peg

8. PrephenateNADP+ oxidoreductase(decarboxylating) (PPND2), EC 1.3.1.13
   Nicotinamide adenine dinucleotide phosphate + Prephenate → 3-(4-hydroxyphenyl)pyruvate + Carbon dioxide + Nicotinamide adenine dinucleotide phosphate - reduced  (cytosol)
   Genes: ACIN5180_RS09030

9. Tyramine:Oxygen Oxidoreductase (Deaminating) (Flavin-Containing) (Cytosol) (TYROXDAc), EC 1.4.3.21, 1.4.3.4, 1.4.9.2, 1.4.99.4
   Water + O2 + Tyramine → (4-hydroxyphenyl)acetaldehyde + Hydrogen peroxide + Ammonium  (cytosol)
   Genes: ACIN5180_RS12660

Genes: ACIN5180_RS21045, ACIN5180_RS15960, 903903.3.813_23_6.peg, ACIN5180_RS09030, ACIN5180_RS12660, 903903.3.139_21.peg, 903903.3.154_21.peg, 903903.3.1621_21.peg, 903903.3.2276_21.peg, 903903.3.3176_21.peg, 903903.3.3230_21.peg, 903903.3.3559_16.peg, 903903.3.375_20.peg, 903903.3.793_21.peg